One subsystem of 28118.6 (emmamglass/PATHGENN), a genome-scale metabolic model of Odoribacter splanchnicus: 60 reactions and 64 genes.
The model file names no subsystems; reactions are grouped by the subsystem or pathway that their identifiers have in BiGG, VMH, KEGG or MetaCyc, so a group may be only a fragment of its pathway.
Identifiers like ctc:CTC_01706 are KEGG genes, often of other species, which seem to stand in for this genome's matching genes.

1. CARBPSYN-RXN, EC 6.3.5.5
   H2CO3 + H2O + 2 ATP + L-Glutamine -> Carbamoylphosphate + 2 ADP + Phosphate + L-Glutamate + 2 H+  (cytosol)
   Genes: ctc:CTC_01706 or osp:Odosp_0945 or osp:Odosp_0124 or haxi:HAALTHF_04080n or osp:Odosp_2744 or osp:Odosp_2745

2. ASPCARBTRANS-RXN, EC 2.1.3.2
   L-Aspartate + Carbamoylphosphate -> N-Carbamoyl-L-aspartate + Phosphate + H+  (cytosol)
   Genes: osp:Odosp_3231 or osp:Odosp_3230

3. Dihydroorotase, EC 3.5.2.3
   H+ + N-Carbamoyl-L-aspartate <-> H2O + S-Dihydroorotate  (cytosol)
   Genes: osp:Odosp_2178

4. (S)-Dihydroorotate:Nad+ Oxidoreductase, EC 1.3.1.14, 1.3.3.2
   S-Dihydroorotate + NAD <-> NADH + H+ + Orotate  (cytosol)
   Genes: osp:Odosp_0720 or tsu:Tresu_2513

5. OPRT, EC 2.4.2.10
   Orotidylic acid + PPi + H+ <-> Orotate + PRPP  (cytosol)
   Genes: osp:Odosp_2076

6. UMP diphosphorylase, EC 2.4.2.9
   Uracil + PRPP -> PPi + H+ + UMP  (cytosol)
   Genes: osp:Odosp_0466 or hpk:Hprae_1487

7. ITP:uridine 5'-phosphotransferase, EC 2.7.1.48
   ITP + Uridine <-> IDP + UMP + H+  (cytosol)
   Genes: osp:Odosp_1392 or osp:Odosp_0439

8. ITP:cytidine 5'-phosphotransferase, EC 2.7.1.48
   ITP + Cytidine <-> CMP + H+ + IDP  (cytosol)
   Genes: osp:Odosp_1392 or osp:Odosp_0439

9. dUTP:uridine 5'-phosphotransferase, EC 2.7.1.48
   dUTP + Uridine <-> dUDP + H+ + UMP  (cytosol)
   Genes: osp:Odosp_1392 or osp:Odosp_0439

10. dGTP:uridine 5'-phosphotransferase, EC 2.7.1.48
   dGTP + Uridine <-> dGDP + H+ + UMP  (cytosol)
   Genes: osp:Odosp_1392 or osp:Odosp_0439

11. GTP:uridine 5'-phosphotransferase, EC 2.7.1.48
   GTP + Uridine <-> GDP + H+ + UMP  (cytosol)
   Genes: osp:Odosp_1392 or osp:Odosp_0439

12. UTP:uridine 5'-phosphotransferase, EC 2.7.1.48
   UTP + Uridine <-> UDP + H+ + UMP  (cytosol)
   Genes: osp:Odosp_1392 or osp:Odosp_0439

13. dCTP:uridine 5'-phosphotransferase, EC 2.7.1.48
   Uridine + dCTP <-> H+ + UMP + dCDP  (cytosol)
   Genes: osp:Odosp_1392 or osp:Odosp_0439

14. dTTP:uridine 5'-phosphotransferase, EC 2.7.1.48
   Uridine + TTP <-> H+ + UMP + dTDP  (cytosol)
   Genes: osp:Odosp_1392 or osp:Odosp_0439

15. ATP:uridine 5'-phosphotransferase, EC 2.7.1.48
   ATP + Uridine <-> ADP + H+ + UMP  (cytosol)
   Genes: osp:Odosp_1392 or osp:Odosp_0439

16. dATP:uridine 5'-phosphotransferase, EC 2.7.1.48
   dATP + Uridine <-> H+ + UMP + dADP  (cytosol)
   Genes: osp:Odosp_1392 or osp:Odosp_0439

17. Ump Kinase, EC 2.7.4.14, 2.7.4.22, 2.7.4.4
   ATP + H+ + UMP <-> ADP + UDP  (cytosol)
   Genes: osp:Odosp_2704 or acac:EYQ97_08440 or awo:Awo_c05220

18. Rxnqt-4150, EC 3.1.3.5
   H2O + UMP -> Phosphate + Uridine  (cytosol)
   Genes: osp:Odosp_3380 or ibu:IB211_02952c or osp:Odosp_1235

19. Uridine:Phosphate Alpha-D-Ribosyltransferase, EC 2.4.2.2, 2.4.2.3
   Phosphate + Uridine <-> Uracil + Ribose 1-phosphate  (cytosol)
   Genes: osp:Odosp_2012

20. deoxyuridine:orthophosphate 2-deoxy-D-ribosyltransferase, EC 2.4.2.1, 2.4.2.23, 2.4.2.3
   Phosphate + Deoxyuridine <-> deoxyribose-1-phosphate + Uracil  (cytosol)
   Genes: osp:Odosp_2012 or osp:Odosp_3101

21. Cytidine Deaminase, EC 3.5.4.5
   H2O + H+ + Cytidine <-> NH3 + Uridine  (cytosol)
   Genes: osp:Odosp_1769

22. dATP:cytidine 5'-phosphotransferase, EC 2.7.1.48
   dATP + Cytidine <-> dADP + CMP + H+  (cytosol)
   Genes: osp:Odosp_1392 or osp:Odosp_0439

23. dTTP:cytidine 5'-phosphotransferase, EC 2.7.1.48
   TTP + Cytidine <-> dTDP + CMP + H+  (cytosol)
   Genes: osp:Odosp_1392 or osp:Odosp_0439

24. Thymidylate Kinase, EC 2.7.4.12, 2.7.4.13, 2.7.4.9
   ATP + H+ + dTMP <-> ADP + dTDP  (cytosol)
   Genes: erz:ER308_07000

25. dCTP:cytidine 5'-phosphotransferase, EC 2.7.1.48
   dCTP + Cytidine <-> CMP + dCDP + H+  (cytosol)
   Genes: osp:Odosp_1392 or osp:Odosp_0439

26. 2'-Deoxycytidine diphosphate:oxidized-thioredoxin 2'-oxidoreductase, EC 1.17.4.1
   CDP + trdrd <-> H2O + dCDP + trdox  (cytosol)
   Genes: osp:Odosp_2391 or amt:Amet_4520

27. Cytidylate Kinase, EC 2.7.4.14, 2.7.4.25
   dCMP + ATP + H+ <-> ADP + dCDP  (cytosol)
   Genes: acac:EYQ97_08440 or awo:Awo_c05220

28. dCDP nucleotidohydrolase, EC 3.6.1.12, 3.6.1.6
   H2O + dCDP -> Phosphate + 2 H+ + dCMP  (cytosol)
   Genes: sulf:CAP31_09545

29. 5'-Nucleotidase (Dcmp), EC 3.1.3.-, 3.1.3.5
   H2O + dCMP -> Phosphate + Deoxycytidine  (cytosol)
   Genes: osp:Odosp_3380 or ibu:IB211_02952c or osp:Odosp_1235

30. Deoxycytidine aminohydrolase, EC 3.5.4.14, 3.5.4.5
   Deoxycytidine + H2O + H+ <-> NH3 + Deoxyuridine  (cytosol)
   Genes: osp:Odosp_1769

31. ATP:deoxyuridine 5'-phosphotransferase, EC 2.7.1.21
   Deoxyuridine + ATP <-> ADP + H+ + dUMP  (cytosol)
   Genes: osp:Odosp_0297

32. ATP:dUMP phosphotransferase, EC 2.7.4.4, 2.7.4.9
   ATP + H+ + dUMP <-> ADP + dUDP  (cytosol)
   Genes: erz:ER308_07000

33. dUTP:cytidine 5'-phosphotransferase, EC 2.7.1.48
   dUTP + Cytidine <-> CMP + H+ + dUDP  (cytosol)
   Genes: osp:Odosp_1392 or osp:Odosp_0439

34. 2'-Deoxyuridine 5'-diphosphate:oxidized-thioredoxin, EC 1.17.4.1
   UDP + trdrd <-> H2O + dUDP + trdox  (cytosol)
   Genes: osp:Odosp_2391 or amt:Amet_4520

35. Thioredoxin Reductase (Nadph), EC 1.6.4.5, 1.8.1.9
   trdox + NADPH + H+ <-> trdrd + NADP  (cytosol)
   Genes: mgro:FZ046_18450 or cyb:CYB_2806 or mgo:AFA91_24170 or mjd:JDM601_2244 or mmin:MMIN_38450 or myn:MyAD_13165 or mhad:B586_13235 or mcb:Mycch_3965 or acti:UA75_19430 or bprs:CK3_07190 or elm:ELI_0642 or goq:ACH46_10195 or mgi:Mflv_3670 or mkn:MKAN_27165 or mdx:BTO20_18380 or cth:Cthe_1946 or mhas:MHAS_02123 or mgi:Mflv_0987 or git:C6V83_10585 or osp:Odosp_0393 or daf:Desaf_2502 or mcb:Mycch_2458

36. 5,10-Methylenetetrahydrofolate:dUMP C-methyltransferase, EC 2.1.1.45
   5-10-Methylenetetrahydrofolate + dUMP -> Dihydrofolate + dTMP  (cytosol)
   Genes: osp:Odosp_3539

37. ATP:thymidine 5'-phosphotransferase, EC 2.7.1.21
   Thymidine + ATP <-> dTMP + ADP + H+  (cytosol)
   Genes: osp:Odosp_0297

38. 5'-nucleotidase (dTMP), EC 3.1.3.35, 3.1.3.5
   H2O + dTMP -> Phosphate + Thymidine  (cytosol)
   Genes: osp:Odosp_3380 or ibu:IB211_02952c or osp:Odosp_1235

39. 5'-Nucleotidase (Dump), EC 3.1.3.5
   H2O + dUMP -> Phosphate + Deoxyuridine  (cytosol)
   Genes: osp:Odosp_3380 or ibu:IB211_02952c or osp:Odosp_1235

40. dGTP:cytidine 5'-phosphotransferase, EC 2.7.1.48
   dGTP + Cytidine <-> CMP + H+ + dGDP  (cytosol)
   Genes: osp:Odosp_1392 or osp:Odosp_0439

41. Dihydroorotate Dehydrogenase (Ambiguous), EC 1.3.3.1, 1.3.98.1
   O2 + S-Dihydroorotate -> H2O2 + Orotate  (cytosol)
   Genes: lbu:LBUL_1421 or osp:Odosp_0627

42. 2',3'-Cyclic UMP 3'-nucleotidohydrolase, EC 3.1.4.16
   2',3'-Cyclic UMP + H2O <-> 3'-UMP + H+  (cytosol)
   Genes: osp:Odosp_3296 or ibu:IB211_02952c

43. 3'-nucleotidase (3'-UMP), EC 3.1.3.6
   H2O + 3'-UMP -> Phosphate + Uridine  (cytosol)
   Genes: osp:Odosp_3296 or ibu:IB211_02952c

44. 2',3'-Cyclic CMP 3'-nucleotidohydrolase, EC 3.1.4.16
   2',3'-Cyclic CMP + H2O <-> 3'-CMP + H+  (cytosol)
   Genes: osp:Odosp_3296 or ibu:IB211_02952c

45. 3'-nucleotidase (3'-cMP), EC 3.1.3.6
   H2O + 3'-CMP -> Phosphate + Cytidine  (cytosol)
   Genes: osp:Odosp_3296 or ibu:IB211_02952c

46. UTP:cytidine 5'-phosphotransferase, EC 2.7.1.48
   UTP + Cytidine <-> UDP + CMP + H+  (cytosol)
   Genes: osp:Odosp_1392 or osp:Odosp_0439

47. ATP:cytidine 5'-phosphotransferase, EC 2.7.1.-, 2.7.1.213, 2.7.1.48
   ATP + Cytidine <-> ADP + CMP + H+  (cytosol)
   Genes: osp:Odosp_1392 or osp:Odosp_0439

48. GTP:cytidine 5'-phosphotransferase, EC 2.7.1.-, 2.7.1.48
   GTP + Cytidine <-> GDP + CMP + H+  (cytosol)
   Genes: osp:Odosp_1392 or osp:Odosp_0439

49. 3-Hydroxypropionate:Nadp+ Oxidoreductase, EC 1.1.1.-, 1.1.1.298
   Hydracrylic acid + NADP <-> 3-Oxopropanoate + NADPH + H+  (cytosol)
   Genes: osp:Odosp_1129

50. 5-Methylcytosine aminohydrolase, EC 3.5.4.1
   5-Methylcytosine + H2O + H+ <-> Thymine + NH3  (cytosol)
   Genes: loki:Lokiarch_40350

51. Cytosine aminohydrolase, EC 3.5.4.1
   Cytosine + H2O + H+ -> NH3 + Uracil  (cytosol)
   Genes: loki:Lokiarch_40350

52. Cytidylate Kinase, EC 2.7.4.14, 2.7.4.25
   ATP + CMP + H+ <-> ADP + CDP  (cytosol)
   Genes: acac:EYQ97_08440 or awo:Awo_c05220

53. Dctp Deaminase, EC 3.5.4.13
   H2O + H+ + dCTP <-> NH3 + dUTP  (cytosol)
   Genes: osp:Odosp_1430

54. Dutp Pyrophosphatase, EC 3.6.1.19, 3.6.1.23
   H2O + dUTP -> dUMP + PPi + 2 H+  (cytosol)
   Genes: osp:Odosp_2520 or osp:Odosp_2739 or shg:Sph21_3546

55. Cytidine-5'-Monophosphate Phosphohydrolase, EC 3.1.3.5, 3.1.3.91
   H2O + CMP -> Phosphate + Cytidine  (cytosol)
   Genes: osp:Odosp_3380 or ibu:IB211_02952c or osp:Odosp_1235

56. dCTP nucleotidohydrolase, EC 3.6.1.12, 3.6.1.65, 3.6.1.9
   dCTP + H2O -> PPi + 2 H+ + dCMP  (cytosol)
   Genes: sulf:CAP31_09545

57. ODCase, EC 4.1.1.23
   H+ + Orotidylic acid -> CO2 + UMP  (cytosol)
   Genes: osp:Odosp_3138

58. CTP synthase, EC 6.3.4.2
   H2O + ATP + L-Glutamine + UTP -> ADP + Phosphate + L-Glutamate + CTP + 2 H+  (cytosol)
   Genes: osp:Odosp_3476

59. CTP aminohydrolase, EC 3.5.4.13
   H2O + CTP + H+ <-> NH3 + UTP  (cytosol)
   Genes: osp:Odosp_1430

60. Utp:Ammonia Ligase (Adp-Forming), EC 6.3.4.2
   ATP + NH3 + UTP -> ADP + Phosphate + CTP + 2 H+  (cytosol)
   Genes: osp:Odosp_3476

Genes: osp:Odosp_1392, osp:Odosp_0439, ctc:CTC_01706, osp:Odosp_0945, osp:Odosp_0124, haxi:HAALTHF_04080n, osp:Odosp_2744, osp:Odosp_2745, osp:Odosp_2076, osp:Odosp_2520, osp:Odosp_2739, shg:Sph21_3546, osp:Odosp_2704, acac:EYQ97_08440, awo:Awo_c05220, osp:Odosp_0297, mgro:FZ046_18450, cyb:CYB_2806, mgo:AFA91_24170, mjd:JDM601_2244, mmin:MMIN_38450, myn:MyAD_13165, mhad:B586_13235, mcb:Mycch_3965, acti:UA75_19430, bprs:CK3_07190, elm:ELI_0642, goq:ACH46_10195, mgi:Mflv_3670, mkn:MKAN_27165, mdx:BTO20_18380, cth:Cthe_1946, mhas:MHAS_02123, mgi:Mflv_0987, git:C6V83_10585, osp:Odosp_0393, daf:Desaf_2502, mcb:Mycch_2458, osp:Odosp_0466, hpk:Hprae_1487, osp:Odosp_2391, amt:Amet_4520, osp:Odosp_3296, ibu:IB211_02952c, osp:Odosp_0720, tsu:Tresu_2513, osp:Odosp_3231, osp:Odosp_3230, osp:Odosp_2012, osp:Odosp_3101, erz:ER308_07000, osp:Odosp_1129, osp:Odosp_1769, osp:Odosp_3476, loki:Lokiarch_40350, lbu:LBUL_1421, osp:Odosp_0627, osp:Odosp_3539, osp:Odosp_1430, osp:Odosp_3380, osp:Odosp_1235, sulf:CAP31_09545, osp:Odosp_3138, osp:Odosp_2178

Subsystem: Pyrimidine metabolism